Biotin metabolism - Helicobacter pylori BM012A
KEGG pathway heb00780
Organism: Helicobacter pylori BM012A (Prokaryotes > Bacteria > Campylobacterota > Helicobacter)
Derived from the reference map by orthology, which does not show that the pathway is active here.
Class: Metabolism > Metabolism of cofactors and vitamins

Biotin biosynthesis, pimeloyl-ACP/CoA => biotin (module M00123, complete in this genome)
(1) Pimeloyl-[acyl-carrier protein] => 8-Amino-7-oxononanoate. Pimeloyl-[acyl-carrier protein] + L-Alanine <=> 8-Amino-7-oxononanoate + Acyl-carrier protein + CO2 (R10124, EC 2.3.1.47). Catalysed by 8-amino-7-oxononanoate synthase: U063_0904.
(2) New starting compound: Pimeloyl-CoA => 8-Amino-7-oxononanoate. Pimeloyl-CoA + L-Alanine <=> 8-Amino-7-oxononanoate + CoA + CO2 (R03210, EC 2.3.1.47). Catalysed by 8-amino-7-oxononanoate synthase: U063_0904.
(3) 8-Amino-7-oxononanoate => 7,8-Diaminononanoate. S-Adenosyl-L-methionine + 8-Amino-7-oxononanoate <=> S-Adenosyl-4-methylthio-2-oxobutanoate + 7,8-Diaminononanoate (R03231, EC 2.6.1.62). Catalysed by adenosylmethionine---8-amino-7-oxononanoate aminotransferase: U063_0697.
(4) 7,8-Diaminononanoate => Dethiobiotin. ATP + 7,8-Diaminononanoate + CO2 <=> ADP + Orthophosphate + Dethiobiotin (R03182, EC 6.3.3.3). Catalysed by dethiobiotin synthetase: U063_0030.
(5) Dethiobiotin => Biotin. Dethiobiotin + Sulfur donor + 2 S-Adenosyl-L-methionine + 2 e- + 2 H+ <=> Biotin + 2 L-Methionine + 2 5'-Deoxyadenosine (R01078, EC 2.8.1.6). Catalysed by biotin synthase: U063_0089.

Pimeloyl-ACP biosynthesis, BioC-BioH pathway, malonyl-ACP => pimeloyl-ACP (module M00572, partly present)
(1) Malonyl-[acyl-carrier protein] => Malonyl-[acp] methyl ester. S-Adenosyl-L-methionine + Malonyl-[acyl-carrier protein] <=> S-Adenosyl-L-homocysteine + Malonyl-[acp] methyl ester (R09543, EC 2.1.1.197). Catalysed by malonyl-CoA O-methyltransferase: U063_0352.
(2) Malonyl-[acp] methyl ester => 3-Ketoglutaryl-[acp] methyl ester. Malonyl-[acp] methyl ester + Malonyl-[acyl-carrier protein] <=> 3-Ketoglutaryl-[acp] methyl ester + CO2 + Acyl-carrier protein (R10115, EC 2.3.1.179). Catalysed by 3-oxoacyl-[acyl-carrier-protein] synthase II: U063_0865.
(3) 3-Ketoglutaryl-[acp] methyl ester => 3-Hydroxyglutaryl-[acp] methyl ester. 3-Ketoglutaryl-[acp] methyl ester + NADPH + H+ <=> 3-Hydroxyglutaryl-[acp] methyl ester + NADP+ (R10116, EC 1.1.1.100). Catalysed by 3-oxoacyl-[acyl-carrier protein] reductase: U063_0867.
(4) 3-Hydroxyglutaryl-[acp] methyl ester => Enoylglutaryl-[acp] methyl ester. 3-Hydroxyglutaryl-[acp] methyl ester <=> Enoylglutaryl-[acp] methyl ester + H2O (R10117, EC 4.2.1.59). Catalysed by 3-hydroxyacyl-[acyl-carrier-protein] dehydratase: U063_0081.
(5) Enoylglutaryl-[acp] methyl ester => Glutaryl-[acp] methyl ester. Enoylglutaryl-[acp] methyl ester + NADPH + H+ <=> Glutaryl-[acp] methyl ester + NADP+ (R10118, EC 1.3.1.10). Catalysed by enoyl-[acyl-carrier protein] reductase I: U063_0535.
(6) Glutaryl-[acp] methyl ester => 3-Ketopimeloyl-[acp] methyl ester. Glutaryl-[acp] methyl ester + Malonyl-[acyl-carrier protein] <=> 3-Ketopimeloyl-[acp] methyl ester + CO2 + Acyl-carrier protein (R10119, EC 2.3.1.179). Catalysed by 3-oxoacyl-[acyl-carrier-protein] synthase II: U063_0865.
(7) 3-Ketopimeloyl-[acp] methyl ester => 3-Hydroxypimeloyl-[acp] methyl ester. 3-Ketopimeloyl-[acp] methyl ester + NADPH + H+ <=> 3-Hydroxypimeloyl-[acp] methyl ester + NADP+ (R10120, EC 1.1.1.100). Catalysed by 3-oxoacyl-[acyl-carrier protein] reductase: U063_0867.
(8) 3-Hydroxypimeloyl-[acp] methyl ester => Enoylpimeloyl-[acp] methyl ester. 3-Hydroxypimeloyl-[acp] methyl ester <=> Enoylpimeloyl-[acp] methyl ester + H2O (R10121, EC 4.2.1.59). Catalysed by 3-hydroxyacyl-[acyl-carrier-protein] dehydratase: U063_0081.
(9) Enoylpimeloyl-[acp] methyl ester => Pimeloyl-[acyl-carrier protein] methyl ester. Enoylpimeloyl-[acp] methyl ester + NADPH + H+ <=> Pimeloyl-[acyl-carrier protein] methyl ester + NADP+ (R10122, EC 1.3.1.10). Catalysed by enoyl-[acyl-carrier protein] reductase I: U063_0535.
(10) Pimeloyl-[acyl-carrier protein] methyl ester => Pimeloyl-[acyl-carrier protein]. Reaction R09725. No gene is listed for this step.

Further reactions
- 8-Amino-7-(carboxyamino)nonanoate => Dethiobiotin. 8-Amino-7-(carboxyamino)nonanoate + ATP <=> Dethiobiotin + ADP + Orthophosphate (R12934, EC 6.3.3.3). Catalysed by dethiobiotin synthetase: U063_0030.
- Biotin => Biotinyl-5'-AMP. ATP + Biotin <=> Diphosphate + Biotinyl-5'-AMP (R01074, EC 6.3.4.15). Catalysed by BirA family transcriptional regulator, biotin operon repressor / biotin---[acetyl-CoA-carboxylase] ligase: U063_1456.
- Biotinyl-5'-AMP => Holo-[carboxylase]. Biotinyl-5'-AMP + Apo-[carboxylase] <=> AMP + Holo-[carboxylase] (R05145, EC 6.3.4.15). Catalysed by BirA family transcriptional regulator, biotin operon repressor / biotin---[acetyl-CoA-carboxylase] ligase: U063_1456.

Modules complete in this genome
- Biotin biosynthesis, pimeloyl-ACP/CoA => biotin (M00123)
